# Cardiolipin Biosynthesis CL(8:0/13:0/a-17:0/i-24:0) (SMP0671112)

Organism: Rattus norvegicus
Category: Metabolite Pathway / Metabolic
Propagated by homology from SMP0228723

## Summary
Cardiolipin (CL) is an important component of the inner mitochondrial membrane where it constitutes about 20% of the total lipid composition. It is essential for the optimal function of numerous enzymes that are involved in mitochondrial energy metabolism (Wikipedia). Cardiolipin biosynthesis occurs mainly in the mitochondria, but there also exists an alternative synthesis route for CDP-diacylglycerol that takes place in the endoplasmic reticulum. This second route may supplement this pathway. All membrane-localized enzymes are coloured dark green in the image. First, dihydroxyacetone phosphate (or glycerone phosphate) from glycolysis is used by the cytosolic enzyme glycerol-3-phosphate dehydrogenase [NAD(+)] to synthesize sn-glycerol 3-phosphate. Second, the mitochondrial outer membrane enzyme glycerol-3-phosphate acyltransferase esterifies an acyl-group to the sn-1 position of sn-glycerol 3-phosphate to form 1-acyl-sn-glycerol 3-phosphate (lysophosphatidic acid or LPA). Third, the enzyme 1-acyl-sn-glycerol-3-phosphate acyltransferase converts LPA into phosphatidic acid (PA or 1,2-diacyl-sn-glycerol 3-phosphate) by esterifying an acyl-group to the sn-2 position of the glycerol backbone. PA is then transferred to the inner mitochondrial membrane to continue cardiolipin synthesis. Fourth, magnesium-dependent phosphatidate cytidylyltransferase catalyzes the conversion of PA into CDP-diacylglycerol. Fifth, CDP-diacylglycerol--glycerol-3-phosphate 3-phosphatidyltransferase synthesizes phosphatidylglycerophosphate (PGP). Sixth, phosphatidylglycerophosphatase and protein-tyrosine phosphatase dephosphorylates PGP to form phosphatidylglycerol (PG). Last, cardiolipin synthase catalyzes the synthesis of cardiolipin by transferring a phosphatidyl group from a second CDP-diacylglycerol to PG. It requires a divalent metal cation cofactor.

## References
PMID 15057822, PMID 22673903, PMID 15489334, PMID 15632090